fatty acid beta-oxidation II (peroxisome) in Prevotella nigrescens
Subsystem of 28133.90 (emmamglass/PATHGENN), a genome-scale metabolic model of Prevotella nigrescens. It holds 3 reactions and 2 genes.
The model file names no subsystems; reactions are grouped by the subsystem or pathway that their identifiers have in BiGG, VMH, KEGG or MetaCyc, so a group may be only a fragment of its pathway.
Identifiers like lbi:LEPBI_I1259 are KEGG genes, often of other species, which seem to stand in for this genome's matching genes.

reaction | equation | compartment | EC | gene rule | PMID
Acyl-Coa Oxidase | O2 + Myristoyl-CoA -> H2O2 + (2E)-Tetradecenoyl-CoA | cytosol | 1.3.3.6 | lbi:LEPBI_I1259 | -
Acyl-Coa Oxidase | Palmitoyl-CoA + O2 -> (2E)-Hexadecenoyl-CoA + H2O2 | cytosol | 1.3.3.6 | lbi:LEPBI_I1259 | -
Acyl-Coa Oxidase | Hexanoyl-CoA + O2 -> (2E)-Hexenoyl-CoA + H2O2 | cytosol | 1.3.3.6 | lbi:LEPBI_I1259 or fnu:FN1424 | -